Generated from BioCyc Pathway/Genome Database (SystemsBioinformatics/pub-data): noradrenaline and adrenaline degradation
Organism: an organism or community that the file does not name
4 reactions and 3 genes.
The model file names no subsystems; reactions are grouped by the subsystem or pathway that their identifiers have in BiGG, VMH, KEGG or MetaCyc, so a group may be only a fragment of its pathway.

1. 3,4-Dihydroxyphenylethyleneglycol:NAD+ oxidoreductase, EC 1.1.1.1
   3,4-dihydroxyphenylglycol + NAD+ ⇌ 3,4-dihydroxyphenylglycolaldehyde + NADH + H+  (CCO-CYTOSOL)
   Genes: BP3751

2. 3,4-Dihydroxymandelaldehyde:NAD+ oxidoreductase, EC 1.2.1.3
   3,4-dihydroxyphenylglycolaldehyde + NAD+ + H2O → 3,4-dihydroxymandelate + NADH + 2 H+  (CCO-CYTOSOL)
   Genes: (BP0360) or (BP2157)

3. 3,4-dihydroxyphenylglycol dehydrogenase, EC 1.1.1.1
   3-methoxy-4-hydroxyphenylglycol + NAD+ ⇌ 3-methoxy-4-hydroxyphenylglycolaldehyde + NADH + H+  (CCO-CYTOSOL)
   Genes: BP3751

4. 3-Methoxy-4-hydroxyphenylglycolaldehyde:NAD+ oxidoreductase, EC 1.2.1.3
   3-methoxy-4-hydroxyphenylglycolaldehyde + NAD+ + H2O → vanillyl mandelate + NADH + 2 H+  (CCO-CYTOSOL)
   Genes: (BP0360) or (BP2157)

Genes: BP0360, BP2157, BP3751